One subsystem of KBase model GCF_000185965.1, a genome-scale metabolic model of Pseudoxanthomonas suwonensis 11-1: 6 reactions and 10 genes.
The model file names no subsystems; reactions are grouped by the subsystem or pathway that their identifiers have in BiGG, VMH, KEGG or MetaCyc, so a group may be only a fragment of its pathway.

- ATP + Glycine + gamma-Glutamylcysteine => ADP + Phosphate + GSH + H+ in the cytosol. gamma-L-Glutamyl-L-cysteine:glycine ligase (ADP-forming) (EC 6.3.2.3), encoded by PSESU_RS12050.
- H2O2 + 2 GSH => 2 H2O + Oxidized glutathione in the cytosol. Glutathione:hydrogen-peroxide oxidoreductase (EC 1.11.1.9), encoded by PSESU_RS08895.
- NADP + 2 GSH <=> NADPH + H+ + Oxidized glutathione in the cytosol. glutathione:NADP+ oxidoreductase (EC 1.6.4.2, 1.8.1.7), encoded by PSESU_RS11090.
- H2O + GSH <=> L-Glutamate + Cys-Gly in the cytosol. glutathione gamma-glutamylaminopeptidase (EC 2.3.2.2, 3.4.19.13), encoded by PSESU_RS05985 and PSESU_RS02220.
- ATP + L-Glutamate + L-Cysteine => ADP + Phosphate + H+ + gamma-Glutamylcysteine in the cytosol. L-Glutamate:L-cysteine gamma-ligase (ADP-forming) (EC 6.3.2.2), encoded by PSESU_RS13760.
- H2O + Cys-Gly <=> Glycine + L-Cysteine in the cytosol. L-cysteinylglycine dipeptidase (EC 3.4.11.1, 3.4.11.2, 3.4.11.23), encoded by PSESU_RS04530 or PSESU_RS12180 or PSESU_RS00825 or PSESU_RS13155 or PSESU_RS00825.

Genes: PSESU_RS12050, PSESU_RS13760, PSESU_RS04530, PSESU_RS12180, PSESU_RS00825, PSESU_RS13155, PSESU_RS08895, PSESU_RS05985, PSESU_RS02220, PSESU_RS11090

Subsystem: Glutathione metabolism